One subsystem of Bacteroides_thetaiotaomicron_VPI_5482.mat&Lactobacillus_plantarum_JDM1.mat (Aruldoss-Immanuel/Community_model), a genome-scale metabolic model of Bacteroides thetaiotaomicron: 28 reactions and 25 genes.

1. ATP phosphoribosyltransferase
   ATP + 5-Phospho-alpha-D-ribose 1-diphosphate => Diphosphate + 1-(5-Phosphoribosyl)-ATP  (c org1)
   Genes: 6666666.58896.peg.216_org1

2. phosphoribosyl-ATP pyrophosphatase
   Water + 1-(5-Phosphoribosyl)-ATP => proton + Diphosphate + 1-(5-Phosphoribosyl)-AMP  (c org1)
   Genes: 6666666.58896.peg.1464_org1 and 6666666.58896.peg.1464_org1

3. phosphoribosyl-AMP cyclohydrolase
   Water + 1-(5-Phosphoribosyl)-AMP => 1-(5-Phosphoribosyl)-5-[(5-phosphoribosylamino)methylideneamino]imidazole-4-carboxamide  (c org1)
   Genes: 6666666.58896.peg.1464_org1 and 6666666.58896.peg.1464_org1

4. 1-(5-phosphoribosyl)-5-[(5-phosphoribosylamino)methylideneamino)imidazole-4-carboxamide isomerase
   1-(5-Phosphoribosyl)-5-[(5-phosphoribosylamino)methylideneamino]imidazole-4-carboxamide <=> 5-[(5-phospho-1-deoxyribulos-1-ylamino)methylideneamino]-1-(5-phosphoribosyl)imidazole-4-carboxamide  (c org1)
   Genes: 6666666.58896.peg.1466_org1

5. Imidazole-glycerol-3-phosphate synthase
   L-glutamine + 5-[(5-phospho-1-deoxyribulos-1-ylamino)methylideneamino]-1-(5-phosphoribosyl)imidazole-4-carboxamide => 5-Amino-1-(5-Phospho-D-ribosyl)imidazole-4-carboxamide + D-erythro-1-(Imidazol-4-yl)glycerol 3-phosphate + L-glutamate(1-) + proton  (c org1)
   Genes: 226186.12.peg.2480_org1 or 6666666.58896.peg.4551_org1

6. imidazoleglycerol-phosphate dehydratase
   D-erythro-1-(Imidazol-4-yl)glycerol 3-phosphate => Water + 3-(Imidazol-4-yl)-2-oxopropyl phosphate  (c org1)
   Genes: 6666666.58896.peg.219_org1

7. Histidinol-phosphate aminotransferase (EC 2.6.1.9)
   2-Oxoglutarate + L-Histidinol phosphate <=> L-glutamate(1-) + 3-(Imidazol-4-yl)-2-oxopropyl phosphate  (c org1)
   Genes: 6666666.58896.peg.218_org1

8. histidinol-phosphatase
   Water + L-Histidinol phosphate => L-Histidinol + hydrogenphosphate  (c org1)
   Genes: 6666666.58896.peg.219_org1 or 6666666.58896.peg.4543_org1

9. histidinol dehydrogenase
   Water + L-Histidinol + 2 Nicotinamide adenine dinucleotide => 3 proton + L-histidine + 2 Nicotinamide adenine dinucleotide - reduced  (c org1)
   Genes: 6666666.58896.peg.217_org1

10. Histidase
   L-histidine => Ammonium + Urocanate  (c org1)
   Genes: 6666666.58896.peg.2878_org1

11. Urocanase
   Water + Urocanate => 4-Imidazolone-5-propanoate  (c org1)
   Genes: 6666666.58896.peg.2882_org1

12. Imidazolonepropionase
   4-Imidazolone-5-propanoate + Water => N-Formimidoyl-L-glutamate + proton  (c org1)
   Genes: 6666666.58896.peg.2880_org1

13. Glutamate Formimidoyltransferase
   N-Formimidoyl-L-glutamate + proton + 5,6,7,8-Tetrahydrofolate => 5-Formiminotetrahydrofolate + L-glutamate(1-)  (c org1)

14. L-histidinol:NAD+ oxidoreductase
   L-Histidinol + Nicotinamide adenine dinucleotide <=> proton + L-Histidinal + Nicotinamide adenine dinucleotide - reduced  (c org1)
   Genes: 6666666.58896.peg.217_org1

15. L-histidinal:NAD+ oxidoreductase
   Water + L-Histidinal + Nicotinamide adenine dinucleotide => 2 proton + L-histidine + Nicotinamide adenine dinucleotide - reduced  (c org1)
   Genes: 6666666.58896.peg.217_org1

16. iad[c] amidohydrolase
   Water + Indole-3-acetamide => indole-3-acetate + Ammonium  (c org1)
   Genes: 6666666.58896.peg.920_org1

17. ATP phosphoribosyltransferase
   ATP + 5-Phospho-alpha-D-ribose 1-diphosphate => Diphosphate + 1-(5-Phosphoribosyl)-ATP  (c org2)
   Genes: 644042.15.peg.2123_org2 and 644042.15.peg.2124_org2

18. phosphoribosyl-ATP pyrophosphatase
   Water + 1-(5-Phosphoribosyl)-ATP => proton + Diphosphate + 1-(5-Phosphoribosyl)-AMP  (c org2)
   Genes: 644042.15.peg.2116_org2 and 644042.15.peg.2117_org2

19. phosphoribosyl-AMP cyclohydrolase
   Water + 1-(5-Phosphoribosyl)-AMP => 1-(5-Phosphoribosyl)-5-[(5-phosphoribosylamino)methylideneamino]imidazole-4-carboxamide  (c org2)
   Genes: 644042.15.peg.2116_org2 and 644042.15.peg.2117_org2

20. 1-(5-phosphoribosyl)-5-[(5-phosphoribosylamino)methylideneamino)imidazole-4-carboxamide isomerase
   1-(5-Phosphoribosyl)-5-[(5-phosphoribosylamino)methylideneamino]imidazole-4-carboxamide <=> 5-[(5-phospho-1-deoxyribulos-1-ylamino)methylideneamino]-1-(5-phosphoribosyl)imidazole-4-carboxamide  (c org2)
   Genes: 644042.15.peg.2119_org2

21. Imidazole-glycerol-3-phosphate synthase
   L-glutamine + 5-[(5-phospho-1-deoxyribulos-1-ylamino)methylideneamino]-1-(5-phosphoribosyl)imidazole-4-carboxamide => 5-Amino-1-(5-Phospho-D-ribosyl)imidazole-4-carboxamide + D-erythro-1-(Imidazol-4-yl)glycerol 3-phosphate + L-glutamate(1-) + proton  (c org2)
   Genes: 644042.15.peg.2120_org2 or 644042.15.peg.775_org2

22. imidazoleglycerol-phosphate dehydratase
   D-erythro-1-(Imidazol-4-yl)glycerol 3-phosphate => Water + 3-(Imidazol-4-yl)-2-oxopropyl phosphate  (c org2)
   Genes: 644042.15.peg.2121_org2

23. Histidinol-phosphate aminotransferase (EC 2.6.1.9)
   2-Oxoglutarate + L-Histidinol phosphate <=> L-glutamate(1-) + 3-(Imidazol-4-yl)-2-oxopropyl phosphate  (c org2)
   Genes: 644042.15.peg.2115_org2

24. histidinol-phosphatase
   Water + L-Histidinol phosphate => L-Histidinol + hydrogenphosphate  (c org2)
   Genes: 644042.15.peg.2125_org2

25. histidinol dehydrogenase
   Water + L-Histidinol + 2 Nicotinamide adenine dinucleotide => 3 proton + L-histidine + 2 Nicotinamide adenine dinucleotide - reduced  (c org2)
   Genes: 644042.15.peg.2122_org2

26. L-histidinol:NAD+ oxidoreductase
   L-Histidinol + Nicotinamide adenine dinucleotide <=> proton + L-Histidinal + Nicotinamide adenine dinucleotide - reduced  (c org2)
   Genes: 644042.15.peg.2122_org2

27. L-histidinal:NAD+ oxidoreductase
   Water + L-Histidinal + Nicotinamide adenine dinucleotide => 2 proton + L-histidine + Nicotinamide adenine dinucleotide - reduced  (c org2)
   Genes: 644042.15.peg.2122_org2

28. iad[c] amidohydrolase
   Water + Indole-3-acetamide => indole-3-acetate + Ammonium  (c org2)
   Genes: 644042.15.peg.366_org2

Subsystem: Histidine metabolism